filtered-Reactions.tbl (DriesClose/Validation-PaRMMoSaHN): phosphopantothenate biosynthesis II
Organism: an organism or community that the file does not name
3 reactions and 1 gene.

1. ATP:pantothenate 4'-phosphotransferase (rxn02128_c0), EC 2.7.1.33
   ATP + Pantetheine -> H+ + ADP + Phosphopantetheine  (cytosol)
   Genes: OCPOBL_20450
   KEGG R02971; MetaNetX MNXR95885

2. ATP:pantothenate 4'-phosphotransferase (rxn03047_c0), EC 2.7.1.33
   ATP + N-Pantothenoylcysteine -> H+ + ADP + (R)-4'-Phosphopantothenoyl-L-cysteine  (cytosol)
   Genes: OCPOBL_20450
   KEGG R04391; MetaNetX MNXR95866

3. ATP:pantothenate 4'-phosphotransferase (rxn12510_c0), EC 2.7.1.33
   ATP + PAN -> H+ + ADP + 4-phosphopantothenate  (cytosol)
   Genes: OCPOBL_20450
   KEGG R03018; MetaNetX MNXR103050